A KEGG organism pathway
Organism: Peredibacter sp. HCB2-198
Projected from a reference pathway through KEGG orthologs, so not all of it need apply to this organism.
Only part of this genome's gene assignments is listed here.

## Reactions
* 2-Oxoglutarate => Succinyl-CoA. 2-Oxoglutarate + CoA + NAD+ <=> Succinyl-CoA + CO2 + NADH + H+ (R08549, EC 1.2.1.105). Catalysed by dihydrolipoyl dehydrogenase: lpdA (ACJVC5_15180), lpdA (ACJVC5_18765).
* 2-Oxoadipate => Glutaryl-CoA. 2-Oxoadipate + CoA + NAD+ <=> Glutaryl-CoA + CO2 + NADH + H+ (R01933, EC 1.2.1.-). Catalysed by dihydrolipoyl dehydrogenase: lpdA.
* Pyruvate => Acetyl-CoA. Pyruvate + CoA + NAD+ <=> Acetyl-CoA + CO2 + NADH + H+ (R00209, EC 1.2.1.104). Catalysed by dihydrolipoyl dehydrogenase: lpdA.
* 3-Methyl-2-oxobutanoic acid => 2-Methylpropanoyl-CoA. 3-Methyl-2-oxobutanoic acid + CoA + NAD+ <=> 2-Methylpropanoyl-CoA + CO2 + NADH + H+ (R01210, EC 1.2.1.25). Catalysed by dihydrolipoyl dehydrogenase: lpdA.
* (S)-3-Methyl-2-oxopentanoic acid => (S)-2-Methylbutanoyl-CoA. (S)-3-Methyl-2-oxopentanoic acid + CoA + NAD+ <=> (S)-2-Methylbutanoyl-CoA + CO2 + NADH + H+ (R03171, EC 1.2.1.25). Catalysed by dihydrolipoyl dehydrogenase: lpdA.
* 4-Methyl-2-oxopentanoate => 3-Methylbutanoyl-CoA. 4-Methyl-2-oxopentanoate + CoA + NAD+ <=> 3-Methylbutanoyl-CoA + CO2 + NADH + H+ (R01651, EC 1.2.1.25). Catalysed by dihydrolipoyl dehydrogenase: lpdA.

This pathway is 2-Oxocarboxylic acid metabolism - Peredibacter sp. HCB2-198.
KEGG pathway perd01210
Class: Pathway map

2-Oxocarboxylic acids, also called 2-oxo acids and alpha-keto acids, are the most elementary set of metabolites that includes pyruvate (2-oxopropanoate), 2-oxobutanoate, oxaloacetate (2-oxosuccinate) and 2-oxoglutarate. This diagram illustrates the architecture of chain extension and modification reaction modules for 2-oxocarboxylic acids. The chain extension module RM001 is a tricarboxylic pathway where acetyl-CoA derived carbon is used to extend the chain length by one. The chain modification modules RM002 (including RM032) and RM033, together with a reductive amination step (RC00006 or RC00036), generate basic and branched-chain amino acids, respectively. The modification module RM030 is used in the biosynthesis of glucosinolates, a class of plant secondary metabolites, for conversion to oxime followed by addition of thio-glucose moiety. Furthermore, the chain extension from 2-oxoadipate to 2-oxosuberate is followed by coenzyme B biosynthesis in methonogenic archaea.
